One subsystem of AGORA2 Acinetobacter baumannii OIFC074, a genome-scale metabolic model of Acinetobacter baumannii OIFC074, version 2.01: 131 reactions and 27 genes.

reaction | equation | compartment | EC | gene rule | PMID
10-methyl-trans-undec-2-enoyl-ACPNAD+ oxidoreductase (A-specific) | 10-methyl-trans-undec-2-enoyl-ACP + H+ + NADH → 10-methyl-undecanoyl-ACP + NAD+ | cytosol | 1.3.1.9 | ACIN5074_RS08585 | -
10-methyl-undecanoyl-ACPmalonyl-[acyl-carrier-protein] C-acyltransferase (decarboxylating) | 10-methyl-undecanoyl-ACP + H+ + Malonyl-[acyl-carrier protein] → 12-methyl-3-oxo-tridecanoyl-ACP + acyl carrier protein + CO2 | cytosol | 2.3.1.41 | unknown gene and ACIN5074_RS15580 | -
12-methyl-3-oxo-tridecanoyl-ACPNADP+ oxidoreductase | 12-methyl-3-oxo-tridecanoyl-ACP + H+ + NADPH ⇌ 12-methyl-3-hydroxy-tridecanoyl-ACP + NADP+ | cytosol | 1.1.1.100 | ACIN5074_RS05710 or ACIN5074_RS07645 or ACIN5074_RS07435 or ACIN5074_RS07710 or ACIN5074_RS18155 | -
Fatty-acyl-ACP synthase (n-C14:0ACP), reversed | acyl carrier protein + CO2 + H2O + Myristoyl-ACP (n-C14:0ACP) + 2 NADP+ → Dodecanoyl-ACP (n-C12:0ACP) + 3 H+ + Malonyl-[acyl-carrier protein] + 2 NADPH | cytosol | - | - | -
3-oxoacyl-[acyl-carrier-protein] synthase (n-C14:0) | Dodecanoyl-ACP (n-C12:0ACP) + H+ + Malonyl-[acyl-carrier protein] → 3-Oxotetradecanoyl-[acyl-carrier protein] + acyl carrier protein + CO2 | cytosol | 2.3.1.41 | (unknown gene and ACIN5074_RS15580) or ACIN5074_RS18360 | -
3-oxoacyl-[acyl-carrier-protein] reductase (n-C14:0) | 3-Oxotetradecanoyl-[acyl-carrier protein] + H+ + NADPH ⇌ (R)-3-Hydroxytetradecanoyl-[acyl-carrier protein] + NADP+ | cytosol | 1.1.1.100 | ACIN5074_RS05710 or ACIN5074_RS07645 or ACIN5074_RS18155 or ACIN5074_RS07435 or ACIN5074_RS07710 | -
3-hydroxyacyl-[acyl-carrier-protein] dehydratase (n-C14:0) | (R)-3-Hydroxytetradecanoyl-[acyl-carrier protein] → H2O + trans-Tetradec-2-enoyl-[acyl-carrier protein] | cytosol | 4.2.1.59 | - | -
enoyl-[acyl-carrier-protein] reductase (NADH) (n-C14:0) | H+ + NADH + trans-Tetradec-2-enoyl-[acyl-carrier protein] → Myristoyl-ACP (n-C14:0ACP) + NAD+ | cytosol | 1.3.1.9 | ACIN5074_RS08585 | -
3-oxoacyl-[acyl-carrier-protein] synthase (n-C16:0) | H+ + Malonyl-[acyl-carrier protein] + Myristoyl-ACP (n-C14:0ACP) → 3-Oxohexadecanoyl-[acyl-carrier protein] + acyl carrier protein + CO2 | cytosol | 2.3.1.41 | (unknown gene and ACIN5074_RS15580) or ACIN5074_RS18360 | -
3-oxoacyl-[acyl-carrier-protein] reductase (n-C16:0) | 3-Oxohexadecanoyl-[acyl-carrier protein] + H+ + NADPH ⇌ R-3-hydroxypalmitoyl-[acyl-carrier protein] + NADP+ | cytosol | 1.1.1.100 | ACIN5074_RS18155 or ACIN5074_RS07710 or ACIN5074_RS07435 or ACIN5074_RS05710 or ACIN5074_RS07645 | -
3-oxoacyl-[acyl-carrier-protein] synthase (n-C10:0) | H+ + Malonyl-[acyl-carrier protein] + Octanoyl-ACP (n-C8:0ACP) → 3-Oxodecanoyl-[acyl-carrier protein] + acyl carrier protein + CO2 | cytosol | 2.3.1.41 | (ACIN5074_RS15580 and unknown gene) or ACIN5074_RS18360 | -
3-oxoacyl-[acyl-carrier-protein] reductase (n-C10:0) | 3-Oxodecanoyl-[acyl-carrier protein] + H+ + NADPH ⇌ (R)-3-Hydroxydecanoyl-[acyl-carrier protein] + NADP+ | cytosol | 1.1.1.100 | ACIN5074_RS07710 or ACIN5074_RS07435 or ACIN5074_RS18155 or ACIN5074_RS05710 or ACIN5074_RS07645 | -
3-hydroxyacyl-[acyl-carrier-protein] dehydratase (n-C10:0) | (R)-3-Hydroxydecanoyl-[acyl-carrier protein] → H2O + trans-Dec-2-enoyl-[acyl-carrier protein] | cytosol | 4.2.1.59 | - | -
enoyl-[acyl-carrier-protein] reductase (NADH) (n-C10:0) | H+ + NADH + trans-Dec-2-enoyl-[acyl-carrier protein] → Decanoyl-ACP (n-C10:0ACP) + NAD+ | cytosol | 1.3.1.9 | ACIN5074_RS08585 | -
3-oxoacyl-[acyl-carrier-protein] synthase (n-C12:0) | Decanoyl-ACP (n-C10:0ACP) + H+ + Malonyl-[acyl-carrier protein] → 3-Oxododecanoyl-[acyl-carrier protein] + acyl carrier protein + CO2 | cytosol | 2.3.1.41 | (ACIN5074_RS15580 and unknown gene) or ACIN5074_RS18360 | -
3-oxoacyl-[acyl-carrier-protein] reductase (n-C12:0) | 3-Oxododecanoyl-[acyl-carrier protein] + H+ + NADPH ⇌ (R)-3-Hydroxydodecanoyl-[acyl-carrier protein] + NADP+ | cytosol | 1.1.1.100 | ACIN5074_RS05710 or ACIN5074_RS07645 or ACIN5074_RS07435 or ACIN5074_RS07710 or ACIN5074_RS18155 | -
3-hydroxyacyl-[acyl-carrier-protein] dehydratase (n-C12:0) | (R)-3-Hydroxydodecanoyl-[acyl-carrier protein] → H2O + trans-Dodec-2-enoyl-[acyl-carrier protein] | cytosol | 4.2.1.59 | - | -
enoyl-[acyl-carrier-protein] reductase (NADH) (n-C12:0) | H+ + NADH + trans-Dodec-2-enoyl-[acyl-carrier protein] → Dodecanoyl-ACP (n-C12:0ACP) + NAD+ | cytosol | 1.3.1.9 | ACIN5074_RS08585 | -
10-methyl-dodecanoyl-ACPmalonyl-[acyl-carrier-protein] C-acyltransferase (decarboxylating) | 10-methyl-dodecanoyl-ACP + H+ + Malonyl-[acyl-carrier protein] → 12-methyl-3-oxo-tetra-decanoyl-ACP + acyl carrier protein + CO2 | cytosol | 2.3.1.41 | unknown gene and ACIN5074_RS15580 | -
12-methyl-3-oxo-tetra-decanoyl-ACPNADP+ oxidoreductase | 12-methyl-3-oxo-tetra-decanoyl-ACP + H+ + NADPH ⇌ 12-methyl-3-hydroxy-tetra-decanoyl-ACP + NADP+ | cytosol | 1.1.1.100 | ACIN5074_RS18155 or ACIN5074_RS07710 or ACIN5074_RS07435 or ACIN5074_RS05710 or ACIN5074_RS07645 | -
12-methyl-3-hydroxy-tetra-decanoyl-ACP hydro-lyase | 12-methyl-3-hydroxy-tetra-decanoyl-ACP → 12-methyl-trans-tetra-dec-2-enoyl-ACP + H2O | cytosol | 4.2.1.59 | - | -
12-methyl-trans-tetra-dec-2-enoyl-ACPNAD+ oxidoreductase (A-specific) | 12-methyl-trans-tetra-dec-2-enoyl-ACP + H+ + NADH → 12-methyl-tetra-decanoyl-ACP + NAD+ | cytosol | 1.3.1.9 | ACIN5074_RS08585 | -
12-methyl-tetra-decanoyl-ACPmalonyl-[acyl-carrier-protein] C-acyltransferase (decarboxylating) | 12-methyl-tetra-decanoyl-ACP + H+ + Malonyl-[acyl-carrier protein] → 14-methyl-3-oxo-hexa-decanoyl-ACP + acyl carrier protein + CO2 | cytosol | 2.3.1.41 | ACIN5074_RS15580 and unknown gene | -
14-methyl-3-oxo-hexa-decanoyl-ACPNADP+ oxidoreductase | 14-methyl-3-oxo-hexa-decanoyl-ACP + H+ + NADPH ⇌ 14-methyl-3-hydroxy-hexa-decanoyl-ACP + NADP+ | cytosol | 1.1.1.100 | ACIN5074_RS07435 or ACIN5074_RS07710 or ACIN5074_RS18155 or ACIN5074_RS07645 or ACIN5074_RS05710 | -
14-methyl-3-hydroxy-hexa-decanoyl-ACP hydro-lyase | 14-methyl-3-hydroxy-hexa-decanoyl-ACP → 14-methyl-trans-hexa-dec-2-enoyl-ACP + H2O | cytosol | 4.2.1.59 | - | -
14-methyl-trans-hexa-dec-2-enoyl-ACPNAD+ oxidoreductase (A-specific) | 14-methyl-trans-hexa-dec-2-enoyl-ACP + H+ + NADH → 14-methyl-hexa-decanoyl-ACP + NAD+ | cytosol | 1.3.1.9 | ACIN5074_RS08585 | -
11-methyl-dodecanoyl-ACPmalonyl-[acyl-carrier-protein] C-acyltransferase (decarboxylating) | 11-methyl-dodecanoyl-ACP + H+ + Malonyl-[acyl-carrier protein] → 13-methyl-3-oxo-tetra-decanoyl-ACP + acyl carrier protein + CO2 | cytosol | 2.3.1.41 | ACIN5074_RS15580 and unknown gene | -
13-methyl-3-oxo-tetra-decanoyl-ACPNADP+ oxidoreductase | 13-methyl-3-oxo-tetra-decanoyl-ACP + H+ + NADPH ⇌ 13-methyl-3-hydroxy-tetra-decanoyl-ACP + NADP+ | cytosol | 1.1.1.100 | ACIN5074_RS05710 or ACIN5074_RS07645 or ACIN5074_RS18155 or ACIN5074_RS07435 or ACIN5074_RS07710 | -
13-methyl-3-hydroxy-tetra-decanoyl-ACP hydro-lyase | 13-methyl-3-hydroxy-tetra-decanoyl-ACP → 13-methyl-trans-tetra-dec-2-enoyl-ACP + H2O | cytosol | 4.2.1.59 | - | -
13-methyl-trans-tetra-dec-2-enoyl-ACPNAD+ oxidoreductase (A-specific) | 13-methyl-trans-tetra-dec-2-enoyl-ACP + H+ + NADH → 13-methyl-tetra-decanoyl-ACP + NAD+ | cytosol | 1.3.1.9 | ACIN5074_RS08585 | -
13-methyl-tetra-decanoyl-ACPmalonyl-[acyl-carrier-protein] C-acyltransferase (decarboxylating) | 13-methyl-tetra-decanoyl-ACP + H+ + Malonyl-[acyl-carrier protein] → 15-methyl-3-oxo-hexa-decanoyl-ACP + acyl carrier protein + CO2 | cytosol | 2.3.1.41 | unknown gene and ACIN5074_RS15580 | -
15-methyl-3-oxo-hexa-decanoyl-ACPNADP+ oxidoreductase | 15-methyl-3-oxo-hexa-decanoyl-ACP + H+ + NADPH ⇌ 15-methyl-3-hydroxy-hexa-decanoyl-ACP + NADP+ | cytosol | 1.1.1.100 | ACIN5074_RS18155 or ACIN5074_RS07435 or ACIN5074_RS07710 or ACIN5074_RS05710 or ACIN5074_RS07645 | -
15-methyl-3-hydroxy-hexa-decanoyl-ACP hydro-lyase | 15-methyl-3-hydroxy-hexa-decanoyl-ACP → 15-methyl-trans-hexa-dec-2-enoyl-ACP + H2O | cytosol | 4.2.1.59 | - | -
15-methyl-trans-hexa-dec-2-enoyl-ACPNAD+ oxidoreductase (A-specific) | 15-methyl-trans-hexa-dec-2-enoyl-ACP + H+ + NADH → 15-methyl-hexa-decanoyl-ACP + NAD+ | cytosol | 1.3.1.9 | ACIN5074_RS08585 | -
12-methyl-tridecanoyl-ACPmalonyl-[acyl-carrier-protein] C-acyltransferase (decarboxylating) | 12-methyl-tridecanoyl-ACP + H+ + Malonyl-[acyl-carrier protein] → 14-methyl-3-oxo-pentadecanoyl-ACP + acyl carrier protein + CO2 | cytosol | 2.3.1.41 | ACIN5074_RS15580 and unknown gene | -
14-methyl-3-oxo-pentadecanoyl-ACPNADP+ oxidoreductase | 14-methyl-3-oxo-pentadecanoyl-ACP + H+ + NADPH ⇌ 14-methyl-3-hydroxy-pentadecanoyl-ACP + NADP+ | cytosol | 1.1.1.100 | ACIN5074_RS18155 or ACIN5074_RS07435 or ACIN5074_RS07710 or ACIN5074_RS07645 or ACIN5074_RS05710 | -
3-oxoacyl-[acyl-carrier-protein] synthase (n-C18:0) | H+ + Malonyl-[acyl-carrier protein] + Palmitoyl-ACP (n-C16:0ACP) → 3-Oxooctadecanoyl-[acyl-carrier protein] + acyl carrier protein + CO2 | cytosol | 2.3.1.41 | ACIN5074_RS15580 and unknown gene | -
3-oxoacyl-[acyl-carrier-protein] reductase (n-C18:0) | 3-Oxooctadecanoyl-[acyl-carrier protein] + H+ + NADPH ⇌ (R)-3-Hydroxyoctadecanoyl-[acyl-carrier protein] + NADP+ | cytosol | 1.1.1.100 | ACIN5074_RS05710 or ACIN5074_RS07645 or ACIN5074_RS18155 or ACIN5074_RS07710 or ACIN5074_RS07435 | -
3-hydroxyacyl-[acyl-carrier-protein] dehydratase (n-C18:0) | (R)-3-Hydroxyoctadecanoyl-[acyl-carrier protein] → H2O + trans-octadec-2-enoyl-[acyl-carrier protein] | cytosol | 4.2.1.59 | - | -
enoyl-[acyl-carrier-protein] reductase (NADH) (n-C18:0) | H+ + NADH + trans-octadec-2-enoyl-[acyl-carrier protein] → NAD+ + Octadecanoyl-ACP (n-C18:0ACP) | cytosol | 1.3.1.9 | ACIN5074_RS08585 | -
2-methylpropionyl-ACPmalonyl-[acyl-carrier-protein] C-acyltransferase (decarboxylating) | 2-methylpropionyl-ACP,isobutyryl-ACP + H+ + Malonyl-[acyl-carrier protein] → 4-methyl-3-oxo-pentanoyl-ACP + acyl carrier protein + CO2 | cytosol | 2.3.1.41 | unknown gene and ACIN5074_RS15580 | -
4-methyl-3-oxo-pentanoyl-ACPNADP+ oxidoreductase | 4-methyl-3-oxo-pentanoyl-ACP + H+ + NADPH ⇌ 4-methyl-3-hydroxy-pentanoyl-ACP + NADP+ | cytosol | 1.1.1.100 | ACIN5074_RS07645 or ACIN5074_RS05710 or ACIN5074_RS07435 or ACIN5074_RS07710 or ACIN5074_RS18155 | -
3-methylbutanoyl-ACPmalonyl-[acyl-carrier-protein] C-acyltransferase (decarboxylating) | 3-methylbutanoyl-ACP,isovaleryl-ACP + H+ + Malonyl-[acyl-carrier protein] → 5-methyl-3-oxo-hexanoyl-ACP + acyl carrier protein + CO2 | cytosol | 2.3.1.41 | ACIN5074_RS15580 and unknown gene | -
5-methyl-3-oxo-hexanoyl-ACPNADP+ oxidoreductase | 5-methyl-3-oxo-hexanoyl-ACP + H+ + NADPH ⇌ 5-methyl-3-hydroxy-hexanoyl-ACP + NADP+ | cytosol | 1.1.1.100 | ACIN5074_RS07710 or ACIN5074_RS07435 or ACIN5074_RS18155 or ACIN5074_RS07645 or ACIN5074_RS05710 | -
5-methyl-3-hydroxy-hexanoyl-ACP hydro-lyase | 5-methyl-3-hydroxy-hexanoyl-ACP → 5-methyl-trans-hex-2-enoyl-ACP + H2O | cytosol | 4.2.1.59 | - | -
5-methyl-trans-hex-2-enoyl-ACPNAD+ oxidoreductase (A-specific) | 5-methyl-trans-hex-2-enoyl-ACP + H+ + NADH → 5-methyl-hexanoyl-ACP + NAD+ | cytosol | 1.3.1.9 | ACIN5074_RS08585 | -
5-methyl-hexanoyl-ACPmalonyl-[acyl-carrier-protein] C-acyltransferase (decarboxylating) | 5-methyl-hexanoyl-ACP + H+ + Malonyl-[acyl-carrier protein] → 7-methyl-3-oxo-octanoyl-ACP + acyl carrier protein + CO2 | cytosol | 2.3.1.41 | unknown gene and ACIN5074_RS15580 | -
7-methyl-3-oxo-octanoyl-ACPNADP+ oxidoreductase | 7-methyl-3-oxo-octanoyl-ACP + H+ + NADPH ⇌ 7-methyl-3-hydroxy-octanoyl-ACP + NADP+ | cytosol | 1.1.1.100 | ACIN5074_RS18155 or ACIN5074_RS07435 or ACIN5074_RS07710 or ACIN5074_RS05710 or ACIN5074_RS07645 | -
7-methyl-3-hydroxy-octanoyl-ACP hydro-lyase | 7-methyl-3-hydroxy-octanoyl-ACP → 7-methyl-trans-oct-2-enoyl-ACP + H2O | cytosol | 4.2.1.59 | - | -
7-methyl-trans-oct-2-enoyl-ACPNAD+ oxidoreductase (A-specific) | 7-methyl-trans-oct-2-enoyl-ACP + H+ + NADH → 7-methyl-octanoyl-ACP + NAD+ | cytosol | 1.3.1.9 | ACIN5074_RS08585 | -
7-methyl-octanoyl-ACPmalonyl-[acyl-carrier-protein] C-acyltransferase (decarboxylating) | 7-methyl-octanoyl-ACP + H+ + Malonyl-[acyl-carrier protein] → 9-methyl-3-oxo-decanoyl-ACP + acyl carrier protein + CO2 | cytosol | 2.3.1.41 | unknown gene and ACIN5074_RS15580 | -
9-methyl-3-oxo-decanoyl-ACPNADP+ oxidoreductase | 9-methyl-3-oxo-decanoyl-ACP + H+ + NADPH ⇌ 9-methyl-3-hydroxy-decanoyl-ACP + NADP+ | cytosol | 1.1.1.100 | ACIN5074_RS07645 or ACIN5074_RS05710 or ACIN5074_RS18155 or ACIN5074_RS07435 or ACIN5074_RS07710 | -
9-methyl-3-hydroxy-decanoyl-ACP hydro-lyase | 9-methyl-3-hydroxy-decanoyl-ACP → 9-methyl-trans-dec-2-enoyl-ACP + H2O | cytosol | 4.2.1.59 | - | -
9-methyl-trans-dec-2-enoyl-ACPNAD+ oxidoreductase (A-specific) | 9-methyl-trans-dec-2-enoyl-ACP + H+ + NADH → 9-methyl-decanoyl-ACP + NAD+ | cytosol | 1.3.1.9 | ACIN5074_RS08585 | -
9-methyl-decanoyl-ACPmalonyl-[acyl-carrier-protein] C-acyltransferase (decarboxylating) | 9-methyl-decanoyl-ACP + H+ + Malonyl-[acyl-carrier protein] → 11-methyl-3-oxo-dodecanoyl-ACP + acyl carrier protein + CO2 | cytosol | 2.3.1.41 | ACIN5074_RS15580 and unknown gene | -
11-methyl-3-oxo-dodecanoyl-ACPNADP+ oxidoreductase | 11-methyl-3-oxo-dodecanoyl-ACP + H+ + NADPH ⇌ 11-methyl-3-hydroxy-dodecanoyl-ACP + NADP+ | cytosol | 1.1.1.100 | ACIN5074_RS05710 or ACIN5074_RS07645 or ACIN5074_RS07710 or ACIN5074_RS07435 or ACIN5074_RS18155 | -
11-methyl-3-hydroxy-dodecanoyl-ACP hydro-lyase | 11-methyl-3-hydroxy-dodecanoyl-ACP → 11-methyl-trans-dodec-2-enoyl-ACP + H2O | cytosol | 4.2.1.59 | - | -
11-methyl-trans-dodec-2-enoyl-ACPNAD+ oxidoreductase (A-specific) | 11-methyl-trans-dodec-2-enoyl-ACP + H+ + NADH → 11-methyl-dodecanoyl-ACP + NAD+ | cytosol | 1.3.1.9 | ACIN5074_RS08585 | -
4-methyl-3-oxo-hexanoyl-ACPmalonyl-[acyl-carrier-protein] C-acyltransferase (decarboxylating) | 2-methylbutanoyl-ACP,2-methylbutyryl-ACP + H+ + Malonyl-[acyl-carrier protein] → 4-methyl-3-oxo-hexanoyl-ACP + acyl carrier protein + CO2 | cytosol | 2.3.1.41 | ACIN5074_RS15580 and unknown gene | -
4-methyl-3-oxo-hexanoyl-ACPNADP+ oxidoreductase | 4-methyl-3-oxo-hexanoyl-ACP + H+ + NADPH ⇌ 4-methyl-3-hydroxy-hexanoyl-ACP + NADP+ | cytosol | 1.1.1.100 | ACIN5074_RS18155 or ACIN5074_RS07435 or ACIN5074_RS07710 or ACIN5074_RS05710 or ACIN5074_RS07645 | -
4-methyl-3-hydroxy-hexanoyl-ACP hydro-lyase | 4-methyl-3-hydroxy-hexanoyl-ACP → 4-methyl-trans-hex-2-enoyl-ACP + H2O | cytosol | 4.2.1.59 | - | -
4-methyl-trans-hex-2-enoyl-ACPNAD+ oxidoreductase (A-specific) | 4-methyl-trans-hex-2-enoyl-ACP + H+ + NADH → 4-methyl-hexanoyl-ACP + NAD+ | cytosol | 1.3.1.9 | ACIN5074_RS08585 | -
4-methyl-hexanoyl-ACPmalonyl-[acyl-carrier-protein] C-acyltransferase (decarboxylating) | 4-methyl-hexanoyl-ACP + H+ + Malonyl-[acyl-carrier protein] → 6-methyl-3-oxo-octanoyl-ACP + acyl carrier protein + CO2 | cytosol | 2.3.1.41 | ACIN5074_RS15580 and unknown gene | -
6-methyl-3-oxo-octanoyl-ACPNADP+ oxidoreductase | 6-methyl-3-oxo-octanoyl-ACP + H+ + NADPH ⇌ 6-methyl-3-hydroxy-octanoyl-ACP + NADP+ | cytosol | 1.1.1.100 | ACIN5074_RS07435 or ACIN5074_RS07710 or ACIN5074_RS18155 or ACIN5074_RS07645 or ACIN5074_RS05710 | -
6-methyl-3-hydroxy-octanoyl-ACP hydro-lyase | 6-methyl-3-hydroxy-octanoyl-ACP → 6-methyl-trans-oct-2-enoyl-ACP + H2O | cytosol | 4.2.1.59 | - | -
6-methyl-trans-oct-2-enoyl-ACPNAD+ oxidoreductase (A-specific) | 6-methyl-trans-oct-2-enoyl-ACP + H+ + NADH → 6-methyl-octanoyl-ACP + NAD+ | cytosol | 1.3.1.9 | ACIN5074_RS08585 | -
6-methyl-octanoyl-ACPmalonyl-[acyl-carrier-protein] C-acyltransferase (decarboxylating) | 6-methyl-octanoyl-ACP + H+ + Malonyl-[acyl-carrier protein] → 8-methyl-3-oxo-decanoyl-ACP + acyl carrier protein + CO2 | cytosol | 2.3.1.41 | unknown gene and ACIN5074_RS15580 | -
8-methyl-3-oxo-decanoyl-ACPNADP+ oxidoreductase | 8-methyl-3-oxo-decanoyl-ACP + H+ + NADPH ⇌ 8-methyl-3-hydroxy-decanoyl-ACP + NADP+ | cytosol | 1.1.1.100 | ACIN5074_RS07710 or ACIN5074_RS07435 or ACIN5074_RS18155 or ACIN5074_RS05710 or ACIN5074_RS07645 | -
8-methyl-3-hydroxy-decanoyl-ACP hydro-lyase | 8-methyl-3-hydroxy-decanoyl-ACP → 8-methyl-trans-dec-2-enoyl-ACP + H2O | cytosol | 4.2.1.59 | - | -
8-methyl-trans-dec-2-enoyl-ACPNAD+ oxidoreductase (A-specific) | 8-methyl-trans-dec-2-enoyl-ACP + H+ + NADH → 8-methyl-decanoyl-ACP + NAD+ | cytosol | 1.3.1.9 | ACIN5074_RS08585 | -
8-methyl-decanoyl-ACPmalonyl-[acyl-carrier-protein] C-acyltransferase (decarboxylating) | 8-methyl-decanoyl-ACP + H+ + Malonyl-[acyl-carrier protein] → 10-methyl-3-oxo-dodecanoyl-ACP + acyl carrier protein + CO2 | cytosol | 2.3.1.41 | ACIN5074_RS15580 and unknown gene | -
10-methyl-3-oxo-dodecanoyl-ACPNADP+ oxidoreductase | 10-methyl-3-oxo-dodecanoyl-ACP + H+ + NADPH ⇌ 10-methyl-3-hydroxy-dodecanoyl-ACP + NADP+ | cytosol | 1.1.1.100 | ACIN5074_RS07645 or ACIN5074_RS05710 or ACIN5074_RS07435 or ACIN5074_RS07710 or ACIN5074_RS18155 | -
10-methyl-3-hydroxy-dodecanoyl-ACP hydro-lyase | 10-methyl-3-hydroxy-dodecanoyl-ACP → 10-methyl-trans-dodec-2-enoyl-ACP + H2O | cytosol | 4.2.1.59 | - | -
10-methyl-trans-dodec-2-enoyl-ACPNAD+ oxidoreductase (A-specific) | 10-methyl-trans-dodec-2-enoyl-ACP + H+ + NADH → 10-methyl-dodecanoyl-ACP + NAD+ | cytosol | 1.3.1.9 | ACIN5074_RS08585 | -
4-methyl-pentanoyl-ACPmalonyl-[acyl-carrier-protein] C-acyltransferase (decarboxylating) | 4-methyl-pentanoyl-ACP + H+ + Malonyl-[acyl-carrier protein] → 6-methyl-3-oxo-heptanoyl-ACP + acyl carrier protein + CO2 | cytosol | 2.3.1.41 | ACIN5074_RS15580 and unknown gene | -
6-methyl-3-oxo-heptanoyl-ACPNADP+ oxidoreductase | 6-methyl-3-oxo-heptanoyl-ACP + H+ + NADPH ⇌ 6-methyl-3-hydroxy-heptanoyl-ACP + NADP+ | cytosol | 1.1.1.100 | ACIN5074_RS05710 or ACIN5074_RS07645 or ACIN5074_RS07435 or ACIN5074_RS07710 or ACIN5074_RS18155 | -
3-oxoacyl-[acyl-carrier-protein] synthase (n-C6:0) | Butyryl-ACP (n-C4:0ACP) + H+ + Malonyl-[acyl-carrier protein] → 3-Oxohexanoyl-[acyl-carrier protein] + acyl carrier protein + CO2 | cytosol | 2.3.1.41 | (unknown gene and ACIN5074_RS15580) or ACIN5074_RS18360 | -
3-oxoacyl-[acyl-carrier-protein] reductase (n-C6:0) | 3-Oxohexanoyl-[acyl-carrier protein] + H+ + NADPH ⇌ (R)-3-Hydroxyhexanoyl-[acyl-carrier protein] + NADP+ | cytosol | 1.1.1.100 | ACIN5074_RS05710 or ACIN5074_RS07645 or ACIN5074_RS07710 or ACIN5074_RS07435 or ACIN5074_RS18155 | -
3-hydroxyacyl-[acyl-carrier-protein] dehydratase (n-C6:0) | (R)-3-Hydroxyhexanoyl-[acyl-carrier protein] → H2O + trans-Hex-2-enoyl-[acyl-carrier protein] | cytosol | 4.2.1.59 | - | -
enoyl-[acyl-carrier-protein] reductase (NADH) (n-C6:0) | H+ + NADH + trans-Hex-2-enoyl-[acyl-carrier protein] → Hexanoyl-ACP (n-C6:0ACP) + NAD+ | cytosol | 1.3.1.9 | ACIN5074_RS08585 | -
3-oxoacyl-[acyl-carrier-protein] synthase (n-C8:0) | H+ + Hexanoyl-ACP (n-C6:0ACP) + Malonyl-[acyl-carrier protein] → 3-Oxooctanoyl-[acyl-carrier protein] + acyl carrier protein + CO2 | cytosol | 2.3.1.41 | (unknown gene and ACIN5074_RS15580) or ACIN5074_RS18360 | -
3-oxoacyl-[acyl-carrier-protein] reductase (n-C8:0) | 3-Oxooctanoyl-[acyl-carrier protein] + H+ + NADPH ⇌ (R)-3-Hydroxyoctanoyl-[acyl-carrier protein] + NADP+ | cytosol | 1.1.1.100 | ACIN5074_RS07645 or ACIN5074_RS05710 or ACIN5074_RS18155 or ACIN5074_RS07710 or ACIN5074_RS07435 | -
3-hydroxyacyl-[acyl-carrier-protein] dehydratase (n-C8:0) | (R)-3-Hydroxyoctanoyl-[acyl-carrier protein] → H2O + trans-Oct-2-enoyl-[acyl-carrier protein] | cytosol | 4.2.1.59 | - | -
enoyl-[acyl-carrier-protein] reductase (NADH) (n-C8:0) | H+ + NADH + trans-Oct-2-enoyl-[acyl-carrier protein] → NAD+ + Octanoyl-ACP (n-C8:0ACP) | cytosol | 1.3.1.9 | ACIN5074_RS08585 | -
6-methyl-heptanoyl-ACPmalonyl-[acyl-carrier-protein] C-acyltransferase (decarboxylating) | 6-methyl-heptanoyl-ACP + H+ + Malonyl-[acyl-carrier protein] → 8-methyl-3-oxo-nonanoyl-ACP + acyl carrier protein + CO2 | cytosol | 2.3.1.41 | unknown gene and ACIN5074_RS15580 | -
8-methyl-3-oxo-nonanoyl-ACPNADP+ oxidoreductase | 8-methyl-3-oxo-nonanoyl-ACP + H+ + NADPH ⇌ 8-methyl-3-hydroxy-nonanoyl-ACP + NADP+ | cytosol | 1.1.1.100 | ACIN5074_RS07710 or ACIN5074_RS07435 or ACIN5074_RS18155 or ACIN5074_RS07645 or ACIN5074_RS05710 | -
8-methyl-nonanoyl-ACPmalonyl-[acyl-carrier-protein] C-acyltransferase (decarboxylating) | 8-methyl-nonanoyl-ACP + H+ + Malonyl-[acyl-carrier protein] → 10-methyl-3-oxo-undecanoyl-ACP + acyl carrier protein + CO2 | cytosol | 2.3.1.41 | unknown gene and ACIN5074_RS15580 | -
10-methyl-3-oxo-undecanoyl-ACPNADP+ oxidoreductase | 10-methyl-3-oxo-undecanoyl-ACP + H+ + NADPH ⇌ 10-methyl-3-hydroxy-undecanoyl-ACP + NADP+ | cytosol | 1.1.1.100 | ACIN5074_RS07710 or ACIN5074_RS07435 or ACIN5074_RS18155 or ACIN5074_RS07645 or ACIN5074_RS05710 | -
beta-ketoacyl-ACP synthase | Acetyl-ACP + H+ + Malonyl-[acyl-carrier protein] → acyl carrier protein + Acetoacetyl-ACP + CO2 | cytosol | 2.3.1.41 | (unknown gene and ACIN5074_RS15580) or ACIN5074_RS18360 | -
3-oxoacyl-[acyl-carrier-protein] reductase (n-C4:0) | Acetoacetyl-ACP + H+ + NADPH ⇌ (3R)-3-Hydroxyacyl-[acyl-carrier protein] + NADP+ | cytosol | 1.1.1.100 | ACIN5074_RS05710 or ACIN5074_RS07645 or ACIN5074_RS07710 or ACIN5074_RS07435 or ACIN5074_RS18155 | -
3-hydroxyacyl-[acyl-carrier-protein] dehydratase (n-C4:0) | (3R)-3-Hydroxyacyl-[acyl-carrier protein] → But-2-enoyl-[acyl-carrier protein] + H2O | cytosol | 4.2.1.59 | - | -
enoyl-[acyl-carrier-protein] reductase (NADH) (n-C4:0) | But-2-enoyl-[acyl-carrier protein] + H+ + NADH → Butyryl-ACP (n-C4:0ACP) + NAD+ | cytosol | 1.3.1.9 | ACIN5074_RS08585 | -
12-methyl-trans-tridec-2-enoyl-ACPNAD+ oxidoreductase (A-specific) | 12-methyl-trans-tridec-2-enoyl-ACP + H+ + NADH → 12-methyl-tridecanoyl-ACP + NAD+ | cytosol | 1.3.1.9 | ACIN5074_RS08585 | -
14-methyl-trans-pentadec-2-enoyl-ACPNAD+ oxidoreductase (A-specific) | 14-methyl-trans-pentadec-2-enoyl-ACP + H+ + NADH → 14-methyl-pentadecanoyl-ACP + NAD+ | cytosol | 1.3.1.9 | ACIN5074_RS08585 | -
enoyl-[acyl-carrier-protein] reductase (NADH) (n-C16:0) | H+ + NADH + trans-Hexadec-2-enoyl-[acyl-carrier protein] → NAD+ + Palmitoyl-ACP (n-C16:0ACP) | cytosol | 1.3.1.9 | ACIN5074_RS08585 | -
4-methyl-trans-pent-2-enoyl-ACPNAD+ oxidoreductase (A-specific) | 4-methyl-trans-pent-2-enoyl-ACP + H+ + NADH → 4-methyl-pentanoyl-ACP + NAD+ | cytosol | 1.3.1.9 | ACIN5074_RS08585 | -
6-methyl-trans-hept-2-enoyl-ACPNAD+ oxidoreductase (A-specific) | 6-methyl-trans-hept-2-enoyl-ACP + H+ + NADH → 6-methyl-heptanoyl-ACP + NAD+ | cytosol | 1.3.1.9 | ACIN5074_RS08585 | -
8-methyl-trans-non-2-enoyl-ACPNAD+ oxidoreductase (A-specific) | 8-methyl-trans-non-2-enoyl-ACP + H+ + NADH → 8-methyl-nonanoyl-ACP + NAD+ | cytosol | 1.3.1.9 | ACIN5074_RS08585 | -
3-hydroxyacyl-CoA dehydratase (3-hydroxyisobutyryl-CoA) | 2-Methylprop-2-enoyl-CoA + H2O → (S)-3-Hydroxyisobutyryl-CoA | cytosol | 4.2.1.17 | ACIN5074_RS19965 or ACIN5074_RS15695 or ACIN5074_RS17275 or ACIN5074_RS07585 or ACIN5074_RS22050 or ACIN5074_RS05990 | -
2-Methylprop-2-enoyl-CoA (2-Methylbut-2-enoyl-CoA) | 2-methylcrotonoyl-CoA(4-) + H2O ⇌ (2S,3S)-3-hydroxy-2-methylbutanoyl-CoA(4-) | cytosol | 4.2.1.17 | (ACIN5074_RS05990 or ACIN5074_RS22050 or ACIN5074_RS07585 or ACIN5074_RS17275 or ACIN5074_RS15695 or ACIN5074_RS19965) or ACIN5074_RS20880 | -
3-hydroxyacyl-CoA dehydrogenase (2-Methylacetoacetyl-CoA) | (2S,3S)-3-hydroxy-2-methylbutanoyl-CoA(4-) + NAD+ ⇌ 2-methylacetoacetyl-CoA(4-) + H+ + NADH | cytosol | 1.1.1.35 | (ACIN5074_RS18945 or ACIN5074_RS05990 or ACIN5074_RS20880 or ACIN5074_RS15160 or ACIN5074_RS22025) and ACIN5074_RS20880 | -
Fatty-Acid- Coenzyme A Ligase (Tetradecanoate) | ATP + CoA + tetradecanoate (n-C14:0) → AMP + Diphosphate + Tetradecanoyl-CoA (n-C14:0CoA) | cytosol | 6.2.1.3 | ACIN5074_RS21925 or ACIN5074_RS19505 or ACIN5074_RS06450 | -
C160 Fatty Acid Activation | ATP + CoA + Hexadecanoate (n-C16:0) → AMP + Palmitoyl-CoA (n-C16:0CoA) + Diphosphate | cytosol | 6.2.1.3 | ACIN5074_RS21925 or ACIN5074_RS06450 or ACIN5074_RS19505 | -
Fatty-Acid- Coenzyme A Ligase (Hexadecenoate) | ATP + CoA + Hexadecenoate (n-C16:1) ⇌ AMP + Hexadecenoyl-CoA (n-C16:1CoA) + Diphosphate | cytosol | - | ACIN5074_RS19505 or ACIN5074_RS06450 or ACIN5074_RS21925 | -
C180 Fatty Acid Activation | ATP + CoA + octadecanoate (n-C18:0) → AMP + Diphosphate + Stearoyl-CoA (n-C18:0CoA) | cytosol | 6.2.1.3 | ACIN5074_RS19505 or ACIN5074_RS06450 or ACIN5074_RS21925 | -
C181 Fatty Acid Activation | ATP + CoA + octadecenoate (n-C18:1) → AMP + Octadecenoyl-CoA (n-C18:1CoA) + Diphosphate | cytosol | 6.2.1.3 | ACIN5074_RS06450 or ACIN5074_RS19505 or ACIN5074_RS21925 | -
fatty-acid--CoA ligase (ANTEISO15) | ATP + CoA + Fatty acid (Anteiso-C15:0) ⇌ fa4coa,Anteiso-C15:0 CoA Anteisopentadecanoyl-CoA + AMP + Diphosphate | cytosol | 6.2.1.3 | ACIN5074_RS21925 or ACIN5074_RS19505 or ACIN5074_RS06450 | -
fatty-acid--CoA ligase (ANTEISO17) | ATP + CoA + Fatty acid (Anteiso-C17:0) ⇌ fa12coa,Anteiso-C17:0 CoA Anteisoheptadecanoyl-CoA + AMP + Diphosphate | cytosol | 6.2.1.3 | ACIN5074_RS21925 or ACIN5074_RS19505 or ACIN5074_RS06450 | -
fatty-acid--CoA ligase (ISO14) | ATP + CoA + Fatty acid (Iso-C14:0) ⇌ AMP + fa1coa,Iso-C14:0 CoA Isotetradecanoyl-CoA + Diphosphate | cytosol | 6.2.1.3 | ACIN5074_RS19505 or ACIN5074_RS06450 or ACIN5074_RS21925 | -
fatty-acid--CoA ligase (ISO15) | ATP + CoA + Fatty acid (Iso-C15:0) ⇌ AMP + fa3coa,Iso-C15:0 CoA Isopentadecanoyl-CoA + Diphosphate | cytosol | 6.2.1.3 | ACIN5074_RS21925 or ACIN5074_RS06450 or ACIN5074_RS19505 | -
fatty-acid--CoA ligase (ISO16) | ATP + CoA + Fatty acid (iso-C16:0) ⇌ AMP + fa6coa,Iso-C16:0 CoA Isohexadecanoyl-CoA + Diphosphate | cytosol | 6.2.1.3 | ACIN5074_RS19505 or ACIN5074_RS06450 or ACIN5074_RS21925 | -
fatty-acid--CoA ligase (ISO17) | ATP + CoA + Fatty acid (Iso-C17:0) ⇌ AMP + fa11coa, Iso-C17:0 CoA Isoheptadecanoyl-CoA + Diphosphate | cytosol | 6.2.1.3 | ACIN5074_RS21925 or ACIN5074_RS06450 or ACIN5074_RS19505 | -
3-hydroxyacyl-CoA dehydrogenase (acetoacetyl-CoA) | Acetoacetyl-CoA + H+ + NADH ⇌ (S)-3-hydroxybutanoyl-CoA(4-) + NAD+ | cytosol | 1.1.1.35 | ACIN5074_RS20880 and (ACIN5074_RS05990 or ACIN5074_RS22025 or ACIN5074_RS20880 or ACIN5074_RS15160 or ACIN5074_RS18945) | -
3-hydroxyacyl-CoA dehydratase (3-hydroxybutanoyl-CoA) | (S)-3-hydroxybutanoyl-CoA(4-) ⇌ crotonoyl-CoA(4-) + H2O | cytosol | 4.2.1.17 | ACIN5074_RS19965 or ACIN5074_RS15695 or ACIN5074_RS17275 or ACIN5074_RS07585 or ACIN5074_RS22050 or ACIN5074_RS05990 | -
3-hydroxyacyl-CoA dehydrogenase (3-oxohexanoyl-CoA) | 3-Oxohexanoyl-CoA + H+ + NADH ⇌ (S)-3-Hydroxyhexanoyl-CoA + NAD+ | cytosol | 1.1.1.35 | ACIN5074_RS20880 and (ACIN5074_RS22025 or ACIN5074_RS15160 or ACIN5074_RS20880 or ACIN5074_RS05990 or ACIN5074_RS18945) | -
3-hydroxyacyl-CoA dehydrogenase (3-oxooctanoyl-CoA) | 3-Oxooctanoyl-CoA + H+ + NADH ⇌ (S)-3-Hydroxyoctanoyl-CoA + NAD+ | cytosol | 1.1.1.35 | ACIN5074_RS20880 and (ACIN5074_RS18945 or ACIN5074_RS22025 or ACIN5074_RS15160 or ACIN5074_RS20880 or ACIN5074_RS05990) | -
3-hydroxyacyl-CoA dehydratase (3-hydroxyoctanoyl-CoA) | (S)-3-Hydroxyoctanoyl-CoA ⇌ H2O + trans-Oct-2-enoyl-CoA | cytosol | 4.2.1.17 | ACIN5074_RS19965 or ACIN5074_RS15695 or ACIN5074_RS17275 or ACIN5074_RS05990 or ACIN5074_RS22050 or ACIN5074_RS07585 | -
acyl-CoA dehydrogenase (octanoyl-CoA), reversed | H+ + NADH + trans-Oct-2-enoyl-CoA → NAD+ + Octanoyl-CoA (n-C8:0CoA) | cytosol | 1.3.8.7, 1.3.8.8 | ACIN5074_RS12725 or ACIN5074_RS05635 or ACIN5074_RS12125 or ACIN5074_RS06940 or ACIN5074_RS07210 or ACIN5074_RS17310 | -
3-hydroxyacyl-CoA dehydrogenase (3-oxodecanoyl-CoA) | 3-Oxodecanoyl-CoA + H+ + NADH ⇌ (S)-3-Hydroxydecanoyl-CoA + NAD+ | cytosol | 1.1.1.35 | ACIN5074_RS20880 and (ACIN5074_RS18945 or ACIN5074_RS05990 or ACIN5074_RS20880 or ACIN5074_RS15160 or ACIN5074_RS22025) | -
3-hydroxyacyl-CoA dehydratase (3-hydroxydecanoyl-CoA) | (S)-3-Hydroxydecanoyl-CoA ⇌ trans-Dec-2-enoyl-CoA + H2O | cytosol | 4.2.1.17 | ACIN5074_RS19965 or ACIN5074_RS15695 or ACIN5074_RS17275 or ACIN5074_RS05990 or ACIN5074_RS07585 or ACIN5074_RS22050 | -
acyl-CoA dehydrogenase (decanoyl-CoA), reversed | trans-Dec-2-enoyl-CoA + H+ + NADH → Decanoyl-CoA (n-C10:0CoA) + NAD+ | cytosol | 1.3.8.7, 1.3.8.8 | ACIN5074_RS07210 or ACIN5074_RS06940 or ACIN5074_RS17310 or ACIN5074_RS12725 or ACIN5074_RS05635 or ACIN5074_RS12125 | -
3-hydroxyacyl-CoA dehydrogenase (3-oxododecanoyl-CoA) | 3-Oxododecanoyl-CoA + H+ + NADH ⇌ (S)-3-Hydroxydodecanoyl-CoA + NAD+ | cytosol | 1.1.1.35 | (ACIN5074_RS18945 or ACIN5074_RS15160 or ACIN5074_RS20880 or ACIN5074_RS22025 or ACIN5074_RS05990) and ACIN5074_RS20880 | -
3-hydroxyacyl-CoA dehydratase (3-hydroxydodecanoyl-CoA) | (S)-3-Hydroxydodecanoyl-CoA ⇌ trans-Dodec-2-enoyl-CoA + H2O | cytosol | 4.2.1.17 | ACIN5074_RS17275 or ACIN5074_RS22050 or ACIN5074_RS07585 or ACIN5074_RS05990 or ACIN5074_RS19965 or ACIN5074_RS15695 | -
acyl-CoA dehydrogenase (dodecanoyl-CoA), reversed | trans-Dodec-2-enoyl-CoA + H+ + NADH → Dodecanoyl-CoA (n-C12:0CoA) + NAD+ | cytosol | 1.3.8.7, 1.3.8.8 | ACIN5074_RS17310 or ACIN5074_RS06940 or ACIN5074_RS07210 or ACIN5074_RS05635 or ACIN5074_RS12125 or ACIN5074_RS12725 | -
3-hydroxyacyl-CoA dehydrogenase (3-oxotetradecanoyl-CoA) | 3-Oxotetradecanoyl-CoA + H+ + NADH ⇌ (S)-3-Hydroxytetradecanoyl-CoA + NAD+ | cytosol | 1.1.1.35 | (ACIN5074_RS15160 or ACIN5074_RS20880 or ACIN5074_RS22025 or ACIN5074_RS05990 or ACIN5074_RS18945) and ACIN5074_RS20880 | -
3-hydroxyacyl-CoA dehydratase (3-hydroxytetradecanoyl-CoA) | (S)-3-Hydroxytetradecanoyl-CoA ⇌ H2O + trans-Tetradec-2-enoyl-CoA | cytosol | 4.2.1.17 | ACIN5074_RS05990 or ACIN5074_RS22050 or ACIN5074_RS07585 or ACIN5074_RS17275 or ACIN5074_RS15695 or ACIN5074_RS19965 | -
acyl-CoA dehydrogenase (tetradecanoyl-CoA), reversed | H+ + NADH + trans-Tetradec-2-enoyl-CoA → NAD+ + Tetradecanoyl-CoA (n-C14:0CoA) | cytosol | 1.3.8.7, 1.3.8.8 | ACIN5074_RS17310 or ACIN5074_RS06940 or ACIN5074_RS07210 or ACIN5074_RS12125 or ACIN5074_RS05635 or ACIN5074_RS12725 | -
3-hydroxyacyl-CoA dehydrogenase (3-oxohexadecanoyl-CoA) | 3-oxopalmitoyl-CoA(4-) + H+ + NADH ⇌ (S)-3-Hydroxyhexadecanoyl-CoA + NAD+ | cytosol | 1.1.1.35 | ACIN5074_RS20880 and (ACIN5074_RS05990 or ACIN5074_RS20880 or ACIN5074_RS15160 or ACIN5074_RS22025 or ACIN5074_RS18945) | -
3-hydroxyacyl-CoA dehydratase (3-hydroxyhexadecanoyl-CoA) | (S)-3-Hydroxyhexadecanoyl-CoA ⇌ H2O + trans-Hexadec-2-enoyl-CoA | cytosol | 4.2.1.17 | ACIN5074_RS15695 or ACIN5074_RS19965 or ACIN5074_RS05990 or ACIN5074_RS07585 or ACIN5074_RS22050 or ACIN5074_RS17275 | -
acyl-CoA dehydrogenase (hexadecanoyl-CoA), irreversible | H+ + trans-Hexadec-2-enoyl-CoA + NADH → NAD+ + Palmitoyl-CoA (n-C16:0CoA) | cytosol | 1.3.8.7, 1.3.8.8 | ACIN5074_RS12725 or ACIN5074_RS05635 or ACIN5074_RS12125 or ACIN5074_RS07210 or ACIN5074_RS06940 or ACIN5074_RS17310 | -
3-hydroxyadipyl-CoA dehydrogenase (NADH) | (3S)-3-Hydroxyadipyl-CoA + NAD+ → H+ + NADH + 3-Oxoadipyl-CoA | cytosol | 1.1.1.35 | (ACIN5074_RS18945 or ACIN5074_RS05990 or ACIN5074_RS20880 or ACIN5074_RS15160 or ACIN5074_RS22025) and ACIN5074_RS20880 | -

Genes: ACIN5074_RS07710, ACIN5074_RS07435, ACIN5074_RS18155, ACIN5074_RS05710, ACIN5074_RS07645, ACIN5074_RS15580, ACIN5074_RS18360, ACIN5074_RS12725, ACIN5074_RS05635, ACIN5074_RS12125, ACIN5074_RS06940, ACIN5074_RS07210, ACIN5074_RS17310, ACIN5074_RS08585, ACIN5074_RS19965, ACIN5074_RS15695, ACIN5074_RS17275, ACIN5074_RS07585, ACIN5074_RS22050, ACIN5074_RS05990, ACIN5074_RS20880, ACIN5074_RS21925, ACIN5074_RS19505, ACIN5074_RS06450, ACIN5074_RS22025, ACIN5074_RS15160, ACIN5074_RS18945

Subsystem: Fatty acid synthesis